One subsystem of Anaerotignum_propionicum_DSM_1682_strain_X2_SEED_model (Waschina/gapseqEval), a genome-scale metabolic model of Anaerotignum propionicum DSM 1682: 5 reactions and 6 genes.
The model file names no subsystems; reactions are grouped by the subsystem or pathway that their identifiers have in BiGG, VMH, KEGG or MetaCyc, so a group may be only a fragment of its pathway.

reaction | equation | compartment | EC | gene rule | PMID
L cysteinylglycine dipeptidase | H2O + Cys-Gly ⇌ Glycine + L-Cysteine | cytosol_0 | 3.4.11.1, 3.4.11.2, 3.4.11.23 | fig|991789.25.peg.2966 or fig|991789.25.peg.1090 or fig|991789.25.peg.604 | -
5 oxo L proline amidohydrolase ATP hydrolysing | 2 H2O + ATP + 5-Oxoproline → ADP + Phosphate + L-Glutamate + H+ | cytosol_0 | 3.5.2.9 | fig|991789.25.peg.2200 | -
glutathione gamma glutamylaminopeptidase | L-Glutamate + Cys-Gly → GSH + H2O | cytosol_0 | 2.3.2.2, 3.4.19.13 | unknown gene | -
Glutathione:hydrogen-peroxide oxidoreductase | H2O2 + 2 GSH → 2 H2O + Oxidized glutathione | cytosol_0 | 1.11.1.9 | fig|991789.25.peg.668 or fig|991789.25.peg.668 | -
Thiosulfate:thiol sulfurtransferase | 2 GSH + H2S2O3 ⇌ H+ + Sulfite + Oxidized glutathione + H2S | cytosol_0 | 2.8.1.3 | fig|991789.25.peg.2234 | -

Subsystem: Glutathione metabolism